One subsystem of Path2Models BMID000000142049, a genome-scale metabolic model of Streptococcus equi subsp. zooepidemicus (strain MGCS10565): 7 reactions and 10 genes.
The model assigns no subsystems; reactions are grouped by the KEGG pathway of their KEGG reaction, so a group may be only a fragment of its pathway. Arrows are two-way because the pipeline did not curate directions.

reaction | equation | compartment | EC | gene rule | PMID
Acetyl-CoA:acetyl-CoA C-acetyltransferase | CoA + acetoacetyl-CoA(4-) ⇌ 2 acetyl-CoA(4-) | intracellular | 2.3.1.16, 2.3.1.9 | Sez_1399 or Sez_1437 | -
acetyl-CoA:oxaloacetate C-acetyltransferase (thioester-hydrolysing) | H2O + acetyl-CoA(4-) + oxaloacetate ⇌ H(+) + CoA + citrate | intracellular | 2.3.3.1, 2.3.3.3, 4.1.3.7 | Sez_0994 or Sez_0995 or Sez_0996 | -
L-Glutamate:ammonia ligase (ADP-forming) | H(+) + L-glutamine zwitterion + ADP + phosphate ⇌ NH4(+) + ATP + L-glutamate | intracellular | 6.3.1.2 | Sez_0278 | -
4-hydroxy-2-oxoglutarate glyoxylate-lyase (pyruvate-forming) | pyruvate + glyoxylate ⇌ 4-hydroxy-2-oxoglutarate(2-) | intracellular | 4.1.1.3, 4.1.2.14, 4.1.3.16 | Sez_0688 or Sez_1300 | -
2-Phosphoglycolate phosphohydrolase | H2O + 2-phosphonatoglycolate(3-) ⇌ glycolate + phosphate | intracellular | 3.1.3.18 | Sez_1935 | -
5,10-Methylenetetrahydrofolate:glycine hydroxymethyltransferase | (6R)-5,10-methylenetetrahydrofolate + H2O + glycine ⇌ L-serine + (6S)-5,6,7,8-tetrahydrofolate | intracellular | 2.1.2.1 | Sez_1026 | -
L-Serine:glyoxylate aminotransferase | L-serine + glyoxylate ⇌ glycine + 3-hydroxypyruvate | intracellular | 2.6.1.45 | Sez_1026 | -

Genes: Sez_1399, Sez_1437, Sez_0278, Sez_1026, Sez_0688, Sez_1300, Sez_1935, Sez_0994, Sez_0995, Sez_0996

Subsystem: Glyoxylate and dicarboxylate metabolism